Transport [c, v] in Saccharomyces cerevisiae S288C
Subsystem of Model Exported from COBRA Toolbox (hongzhonglu/yeast_GEM_multi_omics_analysis), a genome-scale metabolic model of Saccharomyces cerevisiae S288C. It holds 37 reactions and 13 genes.

reaction | equation | compartment | EC | gene rule | PMID
r_0964: reduced glutathione via ABC system | ATP + glutathione + H2O -> ADP + glutathione + H+ + phosphate | cytoplasm | - | YCF1 [YDR135C] | -
r_1168: glutathione transport | glutathione (s_0750) <-> glutathione (s_0753) | cytoplasm | - | YCF1 [YDR135C] or BPT1 [YLL015W] | -
r_1174: glycogen vacuolar 'transport' via autophagy | glycogen (s_0773) -> glycogen (s_0774) | cytoplasm | - | - | -
r_1185: L-arganine transport | H+ (s_0802) + L-arginine (s_0965) -> H+ (s_0794) + L-arginine (s_0968) | cytoplasm | - | YPQ1 [YOL092W] or VBA2 [YBR293W] | -
r_1189: L-aspartate transport | H+ (s_0802) + L-aspartate (s_0977) -> H+ (s_0794) + L-aspartate (s_0973) | cytoplasm | - | AVT6 [YER119C] | -
r_1195: L-glutamate transport | H+ (s_0802) + L-glutamate (s_0996) -> H+ (s_0794) + L-glutamate (s_0991) | cytoplasm | - | AVT6 [YER119C] | -
r_1200: L-histidine transport, vacuolar | H+ (s_0802) + L-histidine (s_1006) -> H+ (s_0794) + L-histidine (s_1009) | cytoplasm | - | YPQ1 [YOL092W] or VBA2 [YBR293W] or VBA3 [YCL069W] or VBA1 [YMR088C] | -
r_1202: L-isoleucine transport | L-isoleucine (s_1019) <-> L-isoleucine (s_1016) | cytoplasm | - | ATG22 [YCL038C] | -
r_1208: L-leucine transport, vacuoluar | L-leucine (s_1024) <-> L-leucine (s_1021) | cytoplasm | - | ATG22 [YCL038C] | -
r_1212: L-lysine transport | H+ (s_0802) + L-lysine (s_1025) -> H+ (s_0794) + L-lysine (s_1028) | cytoplasm | - | YPQ1 [YOL092W] or VBA2 [YBR293W] or VBA3 [YCL069W] or VBA1 [YMR088C] | -
r_1252: putrescine transport | H+ (s_0802) + putrescine (s_1389) <-> H+ (s_0794) + putrescine (s_1391) | cytoplasm | - | TPO1 [YLL028W] or TPO4 [YOR273C] | -
r_1261: spermidine transport | H+ (s_0802) + spermidine (s_1439) <-> H+ (s_0794) + spermidine (s_1441) | cytoplasm | - | TPO1 [YLL028W] or TPO4 [YOR273C] | -
r_1263: spermine transport | H+ (s_0802) + spermine (s_1442) <-> H+ (s_0794) + spermine (s_1444) | cytoplasm | - | TPO2 [YGR138C] or TPO1 [YLL028W] or TPO4 [YOR273C] or TPO3 [YPR156C] | -
r_1831: H+ diffusion | H+ (s_0794) <-> H+ (s_0802) | cytoplasm | - | - | -
r_2080: trehalose vacuolar transport | trehalose (s_1520) <-> trehalose (s_1522) | cytoplasm | - | - | -
r_2099: water diffusion | H2O (s_0803) <-> H2O (s_0810) | cytoplasm | - | - | -
r_4399: L-alanyl-L-glutamate transport in via proton symport | H+ (s_0794) + Ala-Glu (s_4038) <-> H+ (s_0802) + Ala-Glu (s_4039) | cytoplasm | - | - | -
r_4401: Ala-Thr transport via proton symport | H+ (s_0794) + Ala-Thr (s_4041) <-> H+ (s_0802) + Ala-Thr (s_4042) | cytoplasm | - | - | -
r_4423: Gly-Met transport via proton symport | H+ (s_0794) + Gly-Met (s_4086) <-> H+ (s_0802) + Gly-Met (s_4087) | cytoplasm | - | - | -
r_4425: Gly-Gln transport via proton symport | H+ (s_0794) + Gly-Gln (s_4057) <-> H+ (s_0802) + Gly-Gln (s_4058) | cytoplasm | - | - | -
r_4426: Ala-Gln transport via proton symport | H+ (s_0794) + Ala-Gln (s_4035) <-> H+ (s_0802) + Ala-Gln (s_4036) | cytoplasm | - | - | -
r_4430: Ala-His transport via proton symport | H+ (s_0794) + Ala-His (s_4051) <-> H+ (s_0802) + Ala-His (s_4052) | cytoplasm | - | - | -
r_4431: ala-L-asp-L transport via proton symport | H+ (s_0794) + Ala-Asp (s_4120) <-> H+ (s_0802) + Ala-Asp (s_4121) | cytoplasm | - | - | -
r_4438: Gly-Glu transport via proton symport (cytosol to vacuole) | H+ (s_0794) + Gly-Glu (s_4060) <-> H+ (s_0802) + Gly-Glu (s_4061) | cytoplasm | - | - | -
r_4440: L-methionine transport, vacuoluar | L-methionine (s_1029) <-> L-methionine (s_3758) | cytoplasm | - | - | -
r_4441: L-threonine transport, vacuoluar | L-threonine (s_1045) <-> L-threonine (s_4043) | cytoplasm | - | - | -
r_4449: Met-Ala transport via proton symport (cytosol to vacuole) | H+ (s_0794) + Met-Ala (s_4144) <-> H+ (s_0802) + Met-Ala (s_3757) | cytoplasm | - | - | -
r_4472: Ala-Leu transport via proton symport (cytosol to vacuole) | H+ (s_0794) + Ala-Leu (s_4169) <-> H+ (s_0802) + Ala-Leu (s_3840) | cytoplasm | - | - | -
r_4474: L-alanylglycine transport via proton antiport | H+ (s_0794) + Ala-Gly (s_4171) <-> H+ (s_0802) + Ala-Gly (s_3838) | cytoplasm | - | - | -
r_4479: Gly-Asn transport via proton symport | H+ (s_0794) + Gly-Asn (s_4054) <-> H+ (s_0802) + Gly-Asn (s_4055) | cytoplasm | - | - | -
r_4482: L-alanine transport in via proton symport | H+ (s_0794) + L-alanine (s_0955) <-> H+ (s_0802) + L-alanine (s_3759) | cytoplasm | - | - | -
r_4483: Glycine transport (vacuole) | H+ (s_0794) + L-glycine (s_1003) <-> H+ (s_0802) + L-glycine (s_3839) | cytoplasm | - | - | -
r_4619: ATP transport | ATP (s_0434) + ADP (s_3883) <-> ADP (s_0394) + ATP (s_3881) | cytoplasm | - | - | -
r_4620: D-mannose 6-phosphate transport | D-mannose 6-phosphate (s_0574) <-> D-mannose 6-phosphate (s_3898) | cytoplasm | - | - | -
r_4744: polyphosphate transport, v-c | H+ (s_0802) + polyphosphate (s_4290) <-> H+ (s_0794) + polyphosphate (s_4018) | cytoplasm | - | - | -
r_1220: L-tyrosine transport | L-tyrosine (s_1055) <-> L-tyrosine (s_1051) | cytoplasm | - | ATG22 [YCL038C] | -
r_1221: L-tyrosine transport | H+ (s_0802) + L-tyrosine (s_1051) -> H+ (s_0794) + L-tyrosine (s_1055) | cytoplasm | - | VBA2 [YBR293W] or AVT1 [YJR001W] | -

Genes: YCF1, BPT1, YPQ1, VBA2, AVT6, VBA3, VBA1, ATG22, AVT1, TPO1, TPO4, TPO2, TPO3